One subsystem of AGORA2 Bacteroides vulgatus ERR1022411, a genome-scale metabolic model of Bacteroides vulgatus ERR1022411, version 2.01: 5 reactions and 5 genes.

- glycolaldehyde + Water + Nicotinamide adenine dinucleotide ⇌ glycolate + 2 proton + Nicotinamide adenine dinucleotide - reduced in the cytosol. Glycolaldehyde dehydrogenase (EC 1.2.1.21), encoded by ERR1022411.contigs.RAST.CDS.4760.
- glyoxylate + proton + Nicotinamide adenine dinucleotide - reduced → glycolate + Nicotinamide adenine dinucleotide in the cytosol. Glycolate dehydrogenase (NAD) (EC 1.1.1.26), encoded by ERR1022411.contigs.RAST.CDS.2543 and ERR1022411.contigs.RAST.CDS.2543.
- glyoxylate + proton + Nicotinamide adenine dinucleotide phosphate - reduced → glycolate + Nicotinamide adenine dinucleotide phosphate in the cytosol. Glycolate Dehydrogenase (NADP) (EC 1.1.1.79), encoded by ERR1022411.contigs.RAST.CDS.2543 and ERR1022411.contigs.RAST.CDS.2543.
- proton + (S)-lactaldehyde + Nicotinamide adenine dinucleotide - reduced ⇌ (S)-propane-1,2-diol + Nicotinamide adenine dinucleotide in the cytosol. lacaldehyde reductase (S-propane-1,2-diol forming) (EC 1.1.1.77), encoded by ERR1022411.contigs.RAST.CDS.2713.
- 2-phosphonatoglycolate(3-) + Water → glycolate + hydrogenphosphate in the cytosol. Phosphoglycolate Phosphatase (EC 3.1.3.18), encoded by ERR1022411.contigs.RAST.CDS.906 or ERR1022411.contigs.RAST.CDS.3283.

Genes: ERR1022411.contigs.RAST.CDS.4760, ERR1022411.contigs.RAST.CDS.2543, ERR1022411.contigs.RAST.CDS.2713, ERR1022411.contigs.RAST.CDS.906, ERR1022411.contigs.RAST.CDS.3283

Subsystem: Glyoxylate and dicarboxylate metabolism